AGORA2 Klebsiella pneumoniae subsp pneumoniae KPNIH6: Arginine and proline metabolism
Organism: Klebsiella pneumoniae subsp pneumoniae KPNIH6
46 reactions and 98 genes.
Reactions are grouped by the subsystem they have in other AGORA2 strains.

1. 1-Pyrroline-4-hydroxy-2-carboxylate aminohydrolase (decyclizing) (1P4H2CBXLAH), EC 3.5.4.22
   1-Pyrroline-4-hydroxy-2-carboxylate + Water + proton <-> 2,5-Dioxopentanoate + Ammonium  (cytoplasm)
   Genes: WP_004152032.1 or KPNIH6_RS22450
   MetaNetX MNXR93752

2. trans-4-Hydroxy-L-proline 2-epimerase (4HPROI), EC 5.1.1.8
   trans-4-hydroxy-L-proline <-> cis-4-Hydroxy-D-proline  (cytoplasm)
   Genes: WP_002912648.1
   MetaNetX MNXR85052

3. 5-deoxyadenosine nuclosidase (5DOAN)
   5-Deoxyadenosine + Water -> 5-deoxyribose + Adenine  (cytoplasm)

4. N-acetylornithine carbamoyltransferase (ACOCT), EC 2.1.3.9
   N(2)-acetyl-L-ornithine + Carbamoyl phosphate -> N-Acetyl-L-citrulline + hydrogenphosphate  (cytoplasm)
   Genes: WP_002893604.1 or WP_002895757.1 or WP_002893603.1 or WP_002895753.1 or KPNIH6_RS19695 or WP_002916513.1 or KPNIH6_RS23520 or WP_002913734.1
   MetaNetX MNXR8742

5. Trans-aconitate methyltransferase (ACONMT), EC 2.1.1.144
   trans-Aconitate + S-Adenosyl-L-methionine -> E-3-carboxy-2-pentenedioate 6-methyl ester + S-Adenosyl-L-homocysteine  (cytoplasm)
   Genes: KPNIH6_RS16025 or WP_004151628.1
   MetaNetX MNXR441

6. S-Adenosyl-L-methionine:[myelin-basic-protein]-arginine N-omega methyltransferase (MBPAOMT)
   S-Adenosyl-L-methionine + [Myeline basic protein] L-arginine <-> S-Adenosyl-L-homocysteine + proton + [Myeline basic protein] N(omega)-methyl-L-arginine  (cytoplasm)
   Genes: WP_004151753.1 or WP_002894756.1

7. acetylornithine transaminase (ACOTA), EC 2.6.1.11
   N(2)-acetyl-L-ornithine + 2-Oxoglutarate <-> 2-acetamido-5-oxopentanoate + L-glutamate  (cytoplasm)
   Genes: 1087445.3.3550_7.peg
   MetaNetX MNXR30610

8. glutamate 5-kinase (GLU5K), EC 2.7.2.11
   ATP + L-glutamate -> ADP + L-Glutamate 5-phosphate  (cytoplasm)
   Genes: 1087445.3.4271.peg
   MetaNetX MNXR32778

9. Glutamate-5-semialdehyde dehydrogenase, reversible (G5SDr), EC 1.2.1.41
   L-Glutamate 5-phosphate + proton + Nicotinamide adenine dinucleotide phosphate - reduced <-> L-Glutamate 5-semialdehyde + Nicotinamide adenine dinucleotide phosphate + hydrogenphosphate  (cytoplasm)
   Genes: 1087445.3.4272.peg
   MetaNetX MNXR2454

10. ornithine transacetylase (ORNTAC), EC 2.3.1.35
   N(2)-acetyl-L-ornithine + L-glutamate <-> N-acetyl-L-glutamate(2-) + Ornithine  (cytoplasm)
   Genes: 1087445.3.2470_17.peg or 1087445.3.3551_17.peg
   MetaNetX MNXR32051

11. acetylglutamate kinase (ACGK), EC 2.7.2.8
   N-acetyl-L-glutamate(2-) + ATP -> N-acetyl-L-gamma-glutamyl phosphate(3-) + ADP  (cytoplasm)
   Genes: KPNIH6_RS10290 or WP_002883014.1 or WP_002883014.1 or KPNIH6_RS10290
   MetaNetX MNXR382

12. L-Arginine:glycine amidinotransferase (ARGAMDTR)
   4-Aminobutanoate + L-arginine <-> 4-Guanidinobutanoate + Ornithine  (cytoplasm)
   Genes: WP_002887897.1 or KPNIH6_RS10260 or KPNIH6_RS23525 or WP_002913732.1 or KPNIH6_RS21440

13. 4-Guanidinobutanoate amidinohydrolase (4GBTAH)
   4-Guanidinobutanoate + Water <-> 4-Aminobutanoate + Urea  (cytoplasm)
   Genes: WP_002920241.1 or KPNIH6_RS18780 or KPNIH6_RS17405 or WP_002894156.1 or KPNIH6_RS07940

14. urease (UREA), EC 3.5.1.5
   Water + 2 proton + Urea -> Carbon dioxide + 2 Ammonium  (cytoplasm)
   Genes: (KPNIH6_RS25665 and KPNIH6_RS25675 and KPNIH6_RS25670) or (KPNIH6_RS25660 and (WP_002916877.1 or KPNIH6_RS25650) and (KPNIH6_RS25680 or WP_002916869.1) and (KPNIH6_RS25655 or WP_004150924.1))
   MetaNetX MNXR84402

15. Adenosylmethionine Decarboxylase (ADMDC), EC 4.1.1.50
   S-Adenosyl-L-methionine + proton -> S-Adenosylmethioninamine + Carbon dioxide  (cytoplasm)
   Genes: KPNIH6_RS22030
   Rhea 15984; KEGG R00178; MetaNetX MNXR95455

16. allophanate hydrolase (ALPHNH), EC 3.5.1.54
   Allophanate + Water + 3 proton -> 2 Carbon dioxide + 2 Ammonium  (cytoplasm)
   Genes: KPNIH6_RS17865 and KPNIH6_RS17860
   MetaNetX MNXR81667

17. amidase (AMID), EC 3.5.1.4
   4-Guanidinobutanamide + Water -> 4-Guanidinobutanoate + Ammonium  (cytoplasm)
   Genes: KPNIH6_RS06475 or KPNIH6_RS17545
   MetaNetX MNXR81677

18. amidase (AMID2), EC 3.5.1.4
   Water + 2-Phenylacetamide -> Ammonium + phenylacetate  (cytoplasm)
   Genes: KPNIH6_RS06475 or KPNIH6_RS17545
   MetaNetX MNXR81678

19. amidase (AMID4), EC 3.5.1.4
   Acetamide + Water -> Acetate + Ammonium  (cytoplasm)
   Genes: KPNIH6_RS06475 or KPNIH6_RS17545
   MetaNetX MNXR81680

20. amidase (AMID5), EC 3.5.1.4
   Acrylamide + Water -> acrylate + Ammonium  (cytoplasm)
   Genes: KPNIH6_RS06475 or KPNIH6_RS17545
   MetaNetX MNXR81681

21. arginine decarboxylase (ARGDC), EC 4.1.1.19
   L-arginine + proton -> agmatinium(2+) + Carbon dioxide  (cytoplasm)
   Genes: KPNIH6_RS19785 or WP_002916576.1
   MetaNetX MNXR778

22. agmatinase (AGMT), EC 3.5.3.11
   agmatinium(2+) + Water -> Putrescine + Urea  (cytoplasm)
   Genes: WP_002916572.1 or WP_004151024.1 or KPNIH6_RS19780
   MetaNetX MNXR558

23. Spermidine:putrescine 4-aminobutyltransferase (PSCNABT)
   Putrescine + Spermidine <-> trimethylenediaminium + Homospermidine  (cytoplasm)
   Genes: KPNIH6_RS10215

24. Putrescine:putrescine 4-aminobutyltransferase (ammonia-forming) (PTRCABT)
   2 Putrescine <-> Homospermidine + Ammonium  (cytoplasm)
   Genes: KPNIH6_RS10215

25. Putrescine Transaminase (PTRCTA), EC 2.6.1.29
   2-Oxoglutarate + Putrescine -> 4-Aminobutanal + L-glutamate  (cytoplasm)
   Genes: WP_004174227.1 or KPNIH6_RS25490
   MetaNetX MNXR32288

26. Arginine racemase (ARGR)
   L-arginine <-> D-arginine  (cytoplasm)
   Genes: KPNIH6_RS23910 or KPNIH6_RS06030

27. Arginine succinyltransferase (AST), EC 2.3.1.109
   L-arginine + Succinyl-CoA -> Coenzyme A + proton + N2-Succinyl-L-arginine  (cytoplasm)
   Genes: KPNIH6_RS20435 or WP_002901491.1 or KPNIH6_RS09270 or WP_002902981.1
   MetaNetX MNXR879

28. Succinylarginine dihydrolase (SADH), EC 2.6.1.69
   2 Water + 2 proton + N2-Succinyl-L-arginine -> Carbon dioxide + 2 Ammonium + N2-Succinyl-L-ornithine  (cytoplasm)
   Genes: WP_002903055.1 or KPNIH6_RS09260 or WP_002901534.1 or KPNIH6_RS20445
   MetaNetX MNXR84149

29. Succinylornithine transaminase (SOTA), EC 2.6.1.81
   2-Oxoglutarate + N2-Succinyl-L-ornithine -> L-glutamate + N2-Succinyl-L-glutamate 5-semialdehyde  (cytoplasm)
   Genes: KPNIH6_RS20430 or KPNIH6_RS09275
   MetaNetX MNXR32423

30. Succinylglutamic semialdehyde dehydrogenase (SGSAD), EC 1.2.1.71
   Water + Nicotinamide adenine dinucleotide + N2-Succinyl-L-glutamate 5-semialdehyde -> 2 proton + Nicotinamide adenine dinucleotide - reduced + N2-Succinyl-L-glutamate  (cytoplasm)
   Genes: KPNIH6_RS09265 or KPNIH6_RS20440
   MetaNetX MNXR4831

31. Succinylglutamate desuccinylase (SGDS), EC 3.5.1.96
   Water + N2-Succinyl-L-glutamate -> L-glutamate + Succinate  (cytoplasm)
   Genes: WP_002901538.1 or KPNIH6_RS20450 or WP_002903056.1 or KPNIH6_RS09255 or WP_002901538.1 or WP_002903056.1 or KPNIH6_RS20450 or KPNIH6_RS09255
   MetaNetX MNXR32394

32. Creatinine iminohydrolase (CRTNIH)
   creatinine + Water + proton <-> N-Methylhydantoin + Ammonium  (cytoplasm)
   Genes: WP_002901778.1 or KPNIH6_RS08995

33. L-Erythro-4-Hydroxyglutamate:2-Oxoglutarate Aminotransferase (EHGLAT), EC 2.6.1.1
   2-Oxoglutarate + erythro-4-hydroxy-L-glutamate(1-) -> 4-hydroxy-2-oxoglutarate(2-) + L-glutamate  (cytoplasm)
   Genes: KPNIH6_RS01560 or KPNIH6_RS20150 or KPNIH6_RS01565 or KPNIH6_RS22805 or KPNIH6_RS26605
   MetaNetX MNXR33771

34. 2-dehydro-3-deoxy-phosphogluconate aldolase (DDPGA), EC 4.1.2.14
   4-hydroxy-2-oxoglutarate(2-) <-> glyoxylate + Pyruvate  (cytoplasm)
   Genes: ((KPNIH6_RS12395 or KPNIH6_RS01470) and KPNIH6_RS12395) or KPNIH6_RS01470 or KPNIH6_RS12395
   MetaNetX MNXR1487

35. gamma-glutamyl-gamma aminobutyric acid dehydrogenase (GGGABADr), EC 1.2.1.-
   gamma-glutamyl-gamma-butyraldehyde + Water + Nicotinamide adenine dinucleotide phosphate <-> gamma-glutamyl-gamma aminobutyric acid + 2 proton + Nicotinamide adenine dinucleotide phosphate - reduced  (cytoplasm)
   Genes: KPNIH6_RS26865 or KPNIH6_RS18535 or WP_002905425.1 or KPNIH6_RS09695 or WP_002920570.1 or WP_002913227.1
   MetaNetX MNXR2598

36. Gamma-glutamyl-gamma aminobutyric acid dehydrogenase, NAD (GGGABARr), EC 1.2.1.-
   gamma-glutamyl-gamma-butyraldehyde + Water + Nicotinamide adenine dinucleotide <-> gamma-glutamyl-gamma aminobutyric acid + 2 proton + Nicotinamide adenine dinucleotide - reduced  (cytoplasm)
   Genes: KPNIH6_RS26865 or KPNIH6_RS09695 or WP_002905425.1 or KPNIH6_RS18535 or WP_002913227.1 or WP_002920570.1
   MetaNetX MNXR85589

37. methylthioadenosine nucleosidase (MTAN), EC 3.2.2.16
   5-Methylthioadenosine + Water -> 5-Methylthio-D-ribose + Adenine  (cytoplasm)
   Genes: KPNIH6_RS08685 and KPNIH6_RS08685
   MetaNetX MNXR3638

38. 5-methylthioribose kinase (MTRK), EC 2.7.1.100
   5-Methylthio-D-ribose + ATP -> 5-Methylthio-5-deoxy-D-ribose 1-phosphate + ADP + proton  (cytoplasm)
   Genes: KPNIH6_RS17375
   MetaNetX MNXR3651

39. 5-Methylthioribose-1-Phosphate Isomerase (MTRI), EC 5.3.1.23
   5-Methylthio-5-deoxy-D-ribose 1-phosphate <-> 5-Methylthio-5-deoxy-D-ribulose 1-phosphate  (cytoplasm)
   Genes: KPNIH6_RS17380
   Rhea 19992; KEGG R04420; MetaNetX MNXR101759

40. 5-Methylthio-5-Deoxy-D-Ribulose 1-Phosphate Dehydratase (MDRPD), EC 4.2.1.109
   5-Methylthio-5-deoxy-D-ribulose 1-phosphate -> 2,3-diketo-5-methylthio-1-phosphopentane + Water  (cytoplasm)
   Genes: KPNIH6_RS17420
   Rhea 15552; KEGG R07392; MetaNetX MNXR101445

41. L-ProlineNADP+ 5-oxidoreductase (P5CRyr), EC 1.5.1.2
   Nicotinamide adenine dinucleotide phosphate + L-proline <-> 1-Pyrroline-5-carboxylate + 2 proton + Nicotinamide adenine dinucleotide phosphate - reduced  (cytoplasm)
   Genes: KPNIH6_RS22260 or WP_002890227.1
   MetaNetX MNXR7299

42. L-ProlineNAD+ 5-Oxidoreductase (PRO1x), EC 1.5.1.2, 1.5.99.8
   Nicotinamide adenine dinucleotide + L-proline -> 1-Pyrroline-5-carboxylate + 2 proton + Nicotinamide adenine dinucleotide - reduced  (cytoplasm)
   Genes: WP_002890227.1 or KPNIH6_RS22260
   Rhea 14108; KEGG R01248; MetaNetX MNXR102303

43. Glutathionylspermidine amidase (GSPMDA), EC 3.5.1.78
   Glutathionylspermidine + Water -> Reduced glutathione + Spermidine  (cytoplasm)
   Genes: KPNIH6_RS25925 or KPNIH6_RS21065
   MetaNetX MNXR2822

44. Glutathionylspermidine synthetase (GSPMDS), EC 6.3.1.8
   ATP + Reduced glutathione + Spermidine -> ADP + Glutathionylspermidine + proton + hydrogenphosphate  (cytoplasm)
   Genes: KPNIH6_RS25925
   MetaNetX MNXR2823

45. Spermidine acetyltransferase (SPMDAT1), EC 2.3.1.57
   Acetyl-CoA + Spermidine -> N(1)-acetylspermidinium(2+) + Coenzyme A + proton  (cytoplasm)
   Genes: WP_002903719.1 or KPNIH6_RS20865
   MetaNetX MNXR104491

46. Spermidine acetyltransferase (N8) (SPMDAT2), EC 2.3.1.57, 2.6.1.29
   Acetyl-CoA + Spermidine -> Coenzyme A + proton + N(8)-acetylspermidinium(2+)  (cytoplasm)
   Genes: WP_002903719.1 or KPNIH6_RS20865
   MetaNetX MNXR104492